GCA_042849935.1 (dienerlab/2026_strain_course), a genome-scale metabolic model of an organism or community that the file does not name: subsystems with one or two reactions (part 1 of 3)

1. diphosphate phosphohydrolase, EC 3.6.1.1
   H2O + PPi → 2 Phosphate + H+  (cytosol)
   Genes: BAABZL010000001_1_918
2. Triphosphate phosphohydrolase, EC 3.6.1.1
   H2O + Triphosphate → PPi + Phosphate + H+  (cytosol)
   Genes: BAABZL010000001_1_918
Subsystem: PPI-HYD

1. ATP phosphohydrolase (protein-secreting), EC 7.1.2.2
   H2O + ATP → Phosphate + H+ + ADP  (cytosol)
   Genes: BAABZL010000001_1_258 or BAABZL010000001_1_2963 or BAABZL010000001_1_5051 or BAABZL010000001_1_1165 or BAABZL010000001_1_1530 or BAABZL010000001_1_2375 or BAABZL010000001_1_3006 or BAABZL010000001_1_3395 or BAABZL010000001_1_3467 or BAABZL010000001_1_3532 or BAABZL010000001_1_3618 or BAABZL010000001_1_3619 or BAABZL010000001_1_4144 or BAABZL010000001_1_4156 or BAABZL010000001_1_452 or BAABZL010000001_1_5402 or BAABZL010000001_1_5504 or BAABZL010000001_1_5506 or BAABZL010000001_1_5817
2. Na+ F1FO ATP synthase, EC 7.2.2.1
   Phosphate [cytosol] + H+ [cytosol] + ADP [cytosol] + 4 Na+ [extracellular space] → H2O [cytosol] + ATP [cytosol] + 4 Na+ [cytosol]
   Genes: BAABZL010000001_1_258 or BAABZL010000001_1_2963 or BAABZL010000001_1_5051
Subsystem: NA-F0F1ATPSYN

1. ATP phosphohydrolase (protein-secreting), EC 7.1.2.2
   H2O + ATP → Phosphate + H+ + ADP  (cytosol)
   Genes: BAABZL010000001_1_258 or BAABZL010000001_1_2963 or BAABZL010000001_1_5051 or BAABZL010000001_1_1165 or BAABZL010000001_1_1530 or BAABZL010000001_1_2375 or BAABZL010000001_1_3006 or BAABZL010000001_1_3395 or BAABZL010000001_1_3467 or BAABZL010000001_1_3532 or BAABZL010000001_1_3618 or BAABZL010000001_1_3619 or BAABZL010000001_1_4144 or BAABZL010000001_1_4156 or BAABZL010000001_1_452 or BAABZL010000001_1_5402 or BAABZL010000001_1_5504 or BAABZL010000001_1_5506 or BAABZL010000001_1_5817
2. phosphate-transporting ATPase, EC 7.3.2.1
   H2O [cytosol] + ATP [cytosol] + Phosphate [extracellular space] → 2 Phosphate [cytosol] + H+ [cytosol] + ADP [cytosol]
   Genes: BAABZL010000001_1_3786 or BAABZL010000001_1_5483
Subsystem: PI-ABC-TRANS

1. ATP phosphohydrolase (protein-secreting), EC 7.1.2.2
   H2O + ATP → Phosphate + H+ + ADP  (cytosol)
   Genes: BAABZL010000001_1_258 or BAABZL010000001_1_2963 or BAABZL010000001_1_5051 or BAABZL010000001_1_1165 or BAABZL010000001_1_1530 or BAABZL010000001_1_2375 or BAABZL010000001_1_3006 or BAABZL010000001_1_3395 or BAABZL010000001_1_3467 or BAABZL010000001_1_3532 or BAABZL010000001_1_3618 or BAABZL010000001_1_3619 or BAABZL010000001_1_4144 or BAABZL010000001_1_4156 or BAABZL010000001_1_452 or BAABZL010000001_1_5402 or BAABZL010000001_1_5504 or BAABZL010000001_1_5506 or BAABZL010000001_1_5817
Subsystem: arsenate detoxification III (mycothiol)

1. ATP phosphohydrolase (protein-secreting), EC 7.1.2.2
   H2O + ATP → Phosphate + H+ + ADP  (cytosol)
   Genes: BAABZL010000001_1_258 or BAABZL010000001_1_2963 or BAABZL010000001_1_5051 or BAABZL010000001_1_1165 or BAABZL010000001_1_1530 or BAABZL010000001_1_2375 or BAABZL010000001_1_3006 or BAABZL010000001_1_3395 or BAABZL010000001_1_3467 or BAABZL010000001_1_3532 or BAABZL010000001_1_3618 or BAABZL010000001_1_3619 or BAABZL010000001_1_4144 or BAABZL010000001_1_4156 or BAABZL010000001_1_452 or BAABZL010000001_1_5402 or BAABZL010000001_1_5504 or BAABZL010000001_1_5506 or BAABZL010000001_1_5817
Subsystem: poly(ribitol phosphate) wall teichoic acid biosynthesis I (B. subtilis)

1. ATP phosphohydrolase (protein-secreting), EC 7.1.2.2
   H2O + ATP → Phosphate + H+ + ADP  (cytosol)
   Genes: BAABZL010000001_1_258 or BAABZL010000001_1_2963 or BAABZL010000001_1_5051 or BAABZL010000001_1_1165 or BAABZL010000001_1_1530 or BAABZL010000001_1_2375 or BAABZL010000001_1_3006 or BAABZL010000001_1_3395 or BAABZL010000001_1_3467 or BAABZL010000001_1_3532 or BAABZL010000001_1_3618 or BAABZL010000001_1_3619 or BAABZL010000001_1_4144 or BAABZL010000001_1_4156 or BAABZL010000001_1_452 or BAABZL010000001_1_5402 or BAABZL010000001_1_5504 or BAABZL010000001_1_5506 or BAABZL010000001_1_5817
Subsystem: poly(ribitol phosphate) wall teichoic acid biosynthesis II (S. aureus)

1. ATP phosphohydrolase (protein-secreting), EC 7.1.2.2
   H2O + ATP → Phosphate + H+ + ADP  (cytosol)
   Genes: BAABZL010000001_1_258 or BAABZL010000001_1_2963 or BAABZL010000001_1_5051 or BAABZL010000001_1_1165 or BAABZL010000001_1_1530 or BAABZL010000001_1_2375 or BAABZL010000001_1_3006 or BAABZL010000001_1_3395 or BAABZL010000001_1_3467 or BAABZL010000001_1_3532 or BAABZL010000001_1_3618 or BAABZL010000001_1_3619 or BAABZL010000001_1_4144 or BAABZL010000001_1_4156 or BAABZL010000001_1_452 or BAABZL010000001_1_5402 or BAABZL010000001_1_5504 or BAABZL010000001_1_5506 or BAABZL010000001_1_5817
Subsystem: poly(3-O-beta-D-glucopyranosyl-N-acetylgalactosamine 1-phosphate) wall teichoic acid biosynthesis

1. ATP phosphohydrolase (protein-secreting), EC 7.1.2.2
   H2O + ATP → Phosphate + H+ + ADP  (cytosol)
   Genes: BAABZL010000001_1_258 or BAABZL010000001_1_2963 or BAABZL010000001_1_5051 or BAABZL010000001_1_1165 or BAABZL010000001_1_1530 or BAABZL010000001_1_2375 or BAABZL010000001_1_3006 or BAABZL010000001_1_3395 or BAABZL010000001_1_3467 or BAABZL010000001_1_3532 or BAABZL010000001_1_3618 or BAABZL010000001_1_3619 or BAABZL010000001_1_4144 or BAABZL010000001_1_4156 or BAABZL010000001_1_452 or BAABZL010000001_1_5402 or BAABZL010000001_1_5504 or BAABZL010000001_1_5506 or BAABZL010000001_1_5817
Subsystem: arsenate detoxification II

1. ATP phosphohydrolase (protein-secreting), EC 7.1.2.2
   H2O + ATP → Phosphate + H+ + ADP  (cytosol)
   Genes: BAABZL010000001_1_258 or BAABZL010000001_1_2963 or BAABZL010000001_1_5051 or BAABZL010000001_1_1165 or BAABZL010000001_1_1530 or BAABZL010000001_1_2375 or BAABZL010000001_1_3006 or BAABZL010000001_1_3395 or BAABZL010000001_1_3467 or BAABZL010000001_1_3532 or BAABZL010000001_1_3618 or BAABZL010000001_1_3619 or BAABZL010000001_1_4144 or BAABZL010000001_1_4156 or BAABZL010000001_1_452 or BAABZL010000001_1_5402 or BAABZL010000001_1_5504 or BAABZL010000001_1_5506 or BAABZL010000001_1_5817
2. ATP phosphohydrolase (molybdate-importing), EC 3.6.3.29, 3.A.1.8.-
   H2O [cytosol] + ATP [cytosol] + Molybdate [extracellular space] → Phosphate [cytosol] + H+ [cytosol] + ADP [cytosol] + Molybdate [cytosol]
   Genes: BAABZL010000001_1_393
Subsystem: molybdenum cofactor biosynthesis

1. ATP phosphohydrolase (protein-secreting), EC 7.1.2.2
   H2O + ATP → Phosphate + H+ + ADP  (cytosol)
   Genes: BAABZL010000001_1_258 or BAABZL010000001_1_2963 or BAABZL010000001_1_5051 or BAABZL010000001_1_1165 or BAABZL010000001_1_1530 or BAABZL010000001_1_2375 or BAABZL010000001_1_3006 or BAABZL010000001_1_3395 or BAABZL010000001_1_3467 or BAABZL010000001_1_3532 or BAABZL010000001_1_3618 or BAABZL010000001_1_3619 or BAABZL010000001_1_4144 or BAABZL010000001_1_4156 or BAABZL010000001_1_452 or BAABZL010000001_1_5402 or BAABZL010000001_1_5504 or BAABZL010000001_1_5506 or BAABZL010000001_1_5817
Subsystem: roxarsone degradation I

1. ATP phosphohydrolase (protein-secreting), EC 7.1.2.2
   H2O + ATP → Phosphate + H+ + ADP  (cytosol)
   Genes: BAABZL010000001_1_258 or BAABZL010000001_1_2963 or BAABZL010000001_1_5051 or BAABZL010000001_1_1165 or BAABZL010000001_1_1530 or BAABZL010000001_1_2375 or BAABZL010000001_1_3006 or BAABZL010000001_1_3395 or BAABZL010000001_1_3467 or BAABZL010000001_1_3532 or BAABZL010000001_1_3618 or BAABZL010000001_1_3619 or BAABZL010000001_1_4144 or BAABZL010000001_1_4156 or BAABZL010000001_1_452 or BAABZL010000001_1_5402 or BAABZL010000001_1_5504 or BAABZL010000001_1_5506 or BAABZL010000001_1_5817
2. phosphate-transporting ATPase, EC 7.3.2.1
   H2O [cytosol] + ATP [cytosol] + Phosphate [extracellular space] → 2 Phosphate [cytosol] + H+ [cytosol] + ADP [cytosol]
   Genes: BAABZL010000001_1_3786 or BAABZL010000001_1_5483
Subsystem: arsenate detoxification I

1. ATP phosphohydrolase (protein-secreting), EC 7.1.2.2
   H2O + ATP → Phosphate + H+ + ADP  (cytosol)
   Genes: BAABZL010000001_1_258 or BAABZL010000001_1_2963 or BAABZL010000001_1_5051 or BAABZL010000001_1_1165 or BAABZL010000001_1_1530 or BAABZL010000001_1_2375 or BAABZL010000001_1_3006 or BAABZL010000001_1_3395 or BAABZL010000001_1_3467 or BAABZL010000001_1_3532 or BAABZL010000001_1_3618 or BAABZL010000001_1_3619 or BAABZL010000001_1_4144 or BAABZL010000001_1_4156 or BAABZL010000001_1_452 or BAABZL010000001_1_5402 or BAABZL010000001_1_5504 or BAABZL010000001_1_5506 or BAABZL010000001_1_5817
Subsystem: PWY-8421

1. ATP phosphohydrolase (protein-secreting), EC 7.1.2.2
   H2O + ATP → Phosphate + H+ + ADP  (cytosol)
   Genes: BAABZL010000001_1_258 or BAABZL010000001_1_2963 or BAABZL010000001_1_5051 or BAABZL010000001_1_1165 or BAABZL010000001_1_1530 or BAABZL010000001_1_2375 or BAABZL010000001_1_3006 or BAABZL010000001_1_3395 or BAABZL010000001_1_3467 or BAABZL010000001_1_3532 or BAABZL010000001_1_3618 or BAABZL010000001_1_3619 or BAABZL010000001_1_4144 or BAABZL010000001_1_4156 or BAABZL010000001_1_452 or BAABZL010000001_1_5402 or BAABZL010000001_1_5504 or BAABZL010000001_1_5506 or BAABZL010000001_1_5817
Subsystem: PWY-8422

1. ATP phosphohydrolase (protein-secreting), EC 7.1.2.2
   H2O + ATP → Phosphate + H+ + ADP  (cytosol)
   Genes: BAABZL010000001_1_258 or BAABZL010000001_1_2963 or BAABZL010000001_1_5051 or BAABZL010000001_1_1165 or BAABZL010000001_1_1530 or BAABZL010000001_1_2375 or BAABZL010000001_1_3006 or BAABZL010000001_1_3395 or BAABZL010000001_1_3467 or BAABZL010000001_1_3532 or BAABZL010000001_1_3618 or BAABZL010000001_1_3619 or BAABZL010000001_1_4144 or BAABZL010000001_1_4156 or BAABZL010000001_1_452 or BAABZL010000001_1_5402 or BAABZL010000001_1_5504 or BAABZL010000001_1_5506 or BAABZL010000001_1_5817
Subsystem: PWY-8423

1. ATP phosphohydrolase (protein-secreting), EC 7.1.2.2
   H2O + ATP → Phosphate + H+ + ADP  (cytosol)
   Genes: BAABZL010000001_1_258 or BAABZL010000001_1_2963 or BAABZL010000001_1_5051 or BAABZL010000001_1_1165 or BAABZL010000001_1_1530 or BAABZL010000001_1_2375 or BAABZL010000001_1_3006 or BAABZL010000001_1_3395 or BAABZL010000001_1_3467 or BAABZL010000001_1_3532 or BAABZL010000001_1_3618 or BAABZL010000001_1_3619 or BAABZL010000001_1_4144 or BAABZL010000001_1_4156 or BAABZL010000001_1_452 or BAABZL010000001_1_5402 or BAABZL010000001_1_5504 or BAABZL010000001_1_5506 or BAABZL010000001_1_5817
Subsystem: PWY2B4Q-9

1. ATP phosphohydrolase (protein-secreting), EC 7.1.2.2
   H2O + ATP → Phosphate + H+ + ADP  (cytosol)
   Genes: BAABZL010000001_1_258 or BAABZL010000001_1_2963 or BAABZL010000001_1_5051 or BAABZL010000001_1_1165 or BAABZL010000001_1_1530 or BAABZL010000001_1_2375 or BAABZL010000001_1_3006 or BAABZL010000001_1_3395 or BAABZL010000001_1_3467 or BAABZL010000001_1_3532 or BAABZL010000001_1_3618 or BAABZL010000001_1_3619 or BAABZL010000001_1_4144 or BAABZL010000001_1_4156 or BAABZL010000001_1_452 or BAABZL010000001_1_5402 or BAABZL010000001_1_5504 or BAABZL010000001_1_5506 or BAABZL010000001_1_5817
Subsystem: poly(glycerol phosphate) wall teichoic acid biosynthesis

1. glutathione:NAD+ oxidoreductase, EC 1.8.1.7
   NAD + 2 GSH ⇌ H+ + NADH + Oxidized glutathione  (cytosol)
   Genes: BAABZL010000001_1_5592
2. glutathione:NADP+ oxidoreductase, EC 1.8.1.7
   2 GSH + NADP ⇌ H+ + Oxidized glutathione + NADPH  (cytosol)
   Genes: BAABZL010000001_1_5592
Subsystem: glutathione-peroxide redox reactions

1. L-Glutamate:NADP+ oxidoreductase (transaminating), EC 1.4.1.13
   H+ + NADPH + 2-Oxoglutarate + L-Glutamine → NADP + 2 L-Glutamate  (cytosol)
   Genes: (BAABZL010000001_1_1411 or BAABZL010000001_1_3680 or BAABZL010000001_1_3811 or BAABZL010000001_1_4120) and BAABZL010000001_1_3681
2. L-Glutamate:NADP+ oxidoreductase (deaminating), EC 1.4.1.3, 1.4.1.4
   H2O + NADP + L-Glutamate ⇌ H+ + NADPH + 2-Oxoglutarate + NH3  (cytosol)
   Genes: ((BAABZL010000001_1_1411 or BAABZL010000001_1_3680 or BAABZL010000001_1_3811 or BAABZL010000001_1_4120) and (BAABZL010000001_1_3681 or BAABZL010000001_1_4418)) or BAABZL010000001_1_5790
Subsystem: L-glutamine degradation II

1. Carbon-dioxide:ammonia ligase (ADP-forming,carbamate-phosphorylating), EC 6.3.4.16
   H2O + CO2 + 2 ATP + NH3 → Phosphate + 3 H+ + 2 ADP + Carbamoylphosphate  (cytosol)
   Genes: BAABZL010000001_1_1659
2. ATP:carbamate phosphotransferase, EC 2.7.2.2
   ATP + Carbamate ⇌ ADP + Carbamoylphosphate  (cytosol)
   Genes: BAABZL010000001_1_1926 or BAABZL010000001_1_3633 or BAABZL010000001_1_3775 or BAABZL010000001_1_4259
Subsystem: guadinomine B biosynthesis

1. ATP:riboflavin 5'-phosphotransferase, EC 2.7.1.26
   Riboflavin + ATP → H+ + ADP + FMN  (cytosol)
2. ATP:FMN adenylyltransferase, EC 2.7.7.2
   ATP + FMN ⇌ PPi + FAD  (cytosol)
Subsystem: flavin biosynthesis IV (mammalian)

1. ATP:L-methionine S-adenosyltransferase, EC 2.5.1.6
   H2O + ATP + L-Methionine → PPi + Phosphate + H+ + S-Adenosyl-L-methionine  (cytosol)
   Genes: BAABZL010000001_1_5811
2. ATP:L-selenomethione S-adenosyltransferase, EC 2.5.1.6
   H2O + ATP + Selenomethionine → PPi + Phosphate + H+ + Se-Adenosylselenomethionine  (cytosol)
   Genes: BAABZL010000001_1_5811
Subsystem: L-methionine degradation I (to L-homocysteine)

1. ATP:L-methionine S-adenosyltransferase, EC 2.5.1.6
   H2O + ATP + L-Methionine → PPi + Phosphate + H+ + S-Adenosyl-L-methionine  (cytosol)
   Genes: BAABZL010000001_1_5811
2. ATP:L-selenomethione S-adenosyltransferase, EC 2.5.1.6
   H2O + ATP + Selenomethionine → PPi + Phosphate + H+ + Se-Adenosylselenomethionine  (cytosol)
   Genes: BAABZL010000001_1_5811
Subsystem: S-adenosyl-L-methionine biosynthesis

1. deamido-NAD+:ammonia ligase (AMP-forming), EC 6.3.5.1
   ATP + NH3 + Deamido-NAD → PPi + 2 H+ + NAD + AMP  (cytosol)
   Genes: BAABZL010000001_1_3695
2. Deamido-NAD+:L-glutamine amido-ligase (AMP-forming), EC 6.3.5.1
   H2O + ATP + L-Glutamine + Deamido-NAD → PPi + 2 H+ + NAD + L-Glutamate + AMP  (cytosol)
   Genes: BAABZL010000001_1_3695
Subsystem: NAD biosynthesis from 2-amino-3-carboxymuconate semialdehyde

1. deamido-NAD+:ammonia ligase (AMP-forming), EC 6.3.5.1
   ATP + NH3 + Deamido-NAD → PPi + 2 H+ + NAD + AMP  (cytosol)
   Genes: BAABZL010000001_1_3695
2. Deamido-NAD+:L-glutamine amido-ligase (AMP-forming), EC 6.3.5.1
   H2O + ATP + L-Glutamine + Deamido-NAD → PPi + 2 H+ + NAD + L-Glutamate + AMP  (cytosol)
   Genes: BAABZL010000001_1_3695
Subsystem: NAD de novo biosynthesis IV (anaerobic)

1. deamido-NAD+:ammonia ligase (AMP-forming), EC 6.3.5.1
   ATP + NH3 + Deamido-NAD → PPi + 2 H+ + NAD + AMP  (cytosol)
   Genes: BAABZL010000001_1_3695
2. Deamido-NAD+:L-glutamine amido-ligase (AMP-forming), EC 6.3.5.1
   H2O + ATP + L-Glutamine + Deamido-NAD → PPi + 2 H+ + NAD + L-Glutamate + AMP  (cytosol)
   Genes: BAABZL010000001_1_3695
Subsystem: NAD de novo biosynthesis III

1. deamido-NAD+:ammonia ligase (AMP-forming), EC 6.3.5.1
   ATP + NH3 + Deamido-NAD → PPi + 2 H+ + NAD + AMP  (cytosol)
   Genes: BAABZL010000001_1_3695
2. Deamido-NAD+:L-glutamine amido-ligase (AMP-forming), EC 6.3.5.1
   H2O + ATP + L-Glutamine + Deamido-NAD → PPi + 2 H+ + NAD + L-Glutamate + AMP  (cytosol)
   Genes: BAABZL010000001_1_3695
Subsystem: NAD de novo biosynthesis I (from aspartate)

1. Pyruvaldehyde:NAD+ oxidoreductase, EC 1.2.1.22
   H2O + NAD + 2-Oxopropanal → 2 H+ + Pyruvate + NADH  (cytosol)
   Genes: BAABZL010000001_1_5798
Subsystem: methylglyoxal degradation VII

1. Pyruvaldehyde:NAD+ oxidoreductase, EC 1.2.1.22
   H2O + NAD + 2-Oxopropanal → 2 H+ + Pyruvate + NADH  (cytosol)
   Genes: BAABZL010000001_1_5798
2. (S)-lactaldehyde:NAD+ oxidoreductase, EC 1.2.1.21
   H2O + NAD + L-Lactaldehyde → 2 H+ + NADH + L-Lactate  (cytosol)
   Genes: BAABZL010000001_1_5798
Subsystem: L-rhamnose degradation II

1. Pyruvaldehyde:NAD+ oxidoreductase, EC 1.2.1.22
   H2O + NAD + 2-Oxopropanal → 2 H+ + Pyruvate + NADH  (cytosol)
   Genes: BAABZL010000001_1_5798
2. (S)-lactaldehyde:NAD+ oxidoreductase, EC 1.2.1.21
   H2O + NAD + L-Lactaldehyde → 2 H+ + NADH + L-Lactate  (cytosol)
   Genes: BAABZL010000001_1_5798
Subsystem: L-lactaldehyde degradation (aerobic)

1. (S)-malate:NAD+ oxidoreductase (decarboxylating), EC 1.1.1.38
   NAD + L-Malate → CO2 + Pyruvate + NADH  (cytosol)
   Genes: BAABZL010000001_1_3222
2. oxaloacetate carboxy-lyase (pyruvate-forming), EC 1.1.1.40
   H+ + Oxaloacetate → CO2 + Pyruvate  (cytosol)
   Genes: BAABZL010000001_1_3222 or BAABZL010000001_1_3465 or BAABZL010000001_1_5319 or BAABZL010000001_1_619 or BAABZL010000001_1_896 or BAABZL010000001_1_897
Subsystem: L-malate degradation II

1. (R)-Malate:NAD+ oxidoreductase (decarboxylating), EC 1.1.1.83
   NAD + D-Malate → CO2 + Pyruvate + NADH  (cytosol)
   Genes: BAABZL010000001_1_4448
Subsystem: gentisate degradation II

1. (R)-Malate:NAD+ oxidoreductase (decarboxylating), EC 1.1.1.83
   NAD + D-Malate → CO2 + Pyruvate + NADH  (cytosol)
   Genes: BAABZL010000001_1_4448
Subsystem: D-malate degradation

1. D-serine ammonia-lyase, EC 4.3.1.18
   D-Serine → Pyruvate + NH3  (cytosol)
   Genes: BAABZL010000001_1_5206
2. 2-iminopropanoate deaminase, EC 3.5.99.10
   H2O + 2-iminiopropanoate → Pyruvate + NH3  (cytosol)
Subsystem: D-serine degradation

1. acetaldehyde:NAD+ oxidoreductase (CoA-acetylating), EC 1.2.1.10
   NAD + CoA + Acetaldehyde ⇌ H+ + NADH + Acetyl-CoA  (cytosol)
   Genes: BAABZL010000001_1_5797
2. butanal:NAD+ oxidoreductase (CoA-acylating), EC 1.2.1.57
   NAD + CoA + Butanal ⇌ H+ + NADH + Butyryl-CoA  (cytosol)
   Genes: BAABZL010000001_1_5797
Subsystem: 2-hydroxypenta-2,4-dienoate degradation

1. acetaldehyde:NAD+ oxidoreductase (CoA-acetylating), EC 1.2.1.10
   NAD + CoA + Acetaldehyde ⇌ H+ + NADH + Acetyl-CoA  (cytosol)
   Genes: BAABZL010000001_1_5797
2. butanal:NAD+ oxidoreductase (CoA-acylating), EC 1.2.1.57
   NAD + CoA + Butanal ⇌ H+ + NADH + Butyryl-CoA  (cytosol)
   Genes: BAABZL010000001_1_5797
Subsystem: triethylamine degradation

1. acetaldehyde:NAD+ oxidoreductase (CoA-acetylating), EC 1.2.1.10
   NAD + CoA + Acetaldehyde ⇌ H+ + NADH + Acetyl-CoA  (cytosol)
   Genes: BAABZL010000001_1_5797
2. butanal:NAD+ oxidoreductase (CoA-acylating), EC 1.2.1.57
   NAD + CoA + Butanal ⇌ H+ + NADH + Butyryl-CoA  (cytosol)
   Genes: BAABZL010000001_1_5797
Subsystem: sulfoacetaldehyde degradation IV

1. Acetate:CoA ligase (ADP-forming), EC 6.2.1.13
   ATP + CoA + Acetate ⇌ Phosphate + ADP + Acetyl-CoA  (cytosol)
   Genes: BAABZL010000001_1_2132
2. Propanoate:CoA ligase (ADP-forming), EC 6.2.1.13
   ATP + CoA + Propionate ⇌ Phosphate + ADP + Propionyl-CoA  (cytosol)
   Genes: BAABZL010000001_1_2132
Subsystem: acetate and ATP formation from acetyl-CoA II

1. acetyl-CoA:phosphate acetyltransferase, EC 2.3.1.8
   Phosphate + Acetyl-CoA ⇌ CoA + Acetylphosphate  (cytosol)
   Genes: BAABZL010000001_1_2112 or BAABZL010000001_1_2810
2. acetyl-phosphate:sulfite S-acetyltransferase (acyl-phosphate hydrolysing, 2-oxoethyl-forming), EC 2.3.3.15
   Phosphate + Sulfoacetaldehyde → Acetylphosphate + Sulfite  (cytosol)
   Genes: BAABZL010000001_1_1021
Subsystem: sulfoacetaldehyde degradation I

1. acetyl-CoA:phosphate acetyltransferase, EC 2.3.1.8
   Phosphate + Acetyl-CoA ⇌ CoA + Acetylphosphate  (cytosol)
   Genes: BAABZL010000001_1_2112 or BAABZL010000001_1_2810
2. acetyl-phosphate:sulfite S-acetyltransferase (acyl-phosphate hydrolysing, 2-oxoethyl-forming), EC 2.3.3.15
   Phosphate + Sulfoacetaldehyde → Acetylphosphate + Sulfite  (cytosol)
   Genes: BAABZL010000001_1_1021
Subsystem: sulfolactate degradation II

1. L-Glutamate:NAD+ oxidoreductase (deaminating), EC 1.4.1.3
   H2O + NAD + L-Glutamate ⇌ H+ + NADH + 2-Oxoglutarate + NH3  (cytosol)
   Genes: BAABZL010000001_1_5790
Subsystem: L-alanine degradation II (to D-lactate)

1. L-Glutamate:NAD+ oxidoreductase (deaminating), EC 1.4.1.3
   H2O + NAD + L-Glutamate ⇌ H+ + NADH + 2-Oxoglutarate + NH3  (cytosol)
   Genes: BAABZL010000001_1_5790
Subsystem: L-glutamate degradation I

1. L-Glutamate:NAD+ oxidoreductase (deaminating), EC 1.4.1.3
   H2O + NAD + L-Glutamate ⇌ H+ + NADH + 2-Oxoglutarate + NH3  (cytosol)
   Genes: BAABZL010000001_1_5790
2. L-Glutamate:NADP+ oxidoreductase (deaminating), EC 1.4.1.3, 1.4.1.4
   H2O + NADP + L-Glutamate ⇌ H+ + NADPH + 2-Oxoglutarate + NH3  (cytosol)
   Genes: ((BAABZL010000001_1_1411 or BAABZL010000001_1_3680 or BAABZL010000001_1_3811 or BAABZL010000001_1_4120) and (BAABZL010000001_1_3681 or BAABZL010000001_1_4418)) or BAABZL010000001_1_5790
Subsystem: L-glutamate biosynthesis II

1. L-Glutamate:NAD+ oxidoreductase (deaminating), EC 1.4.1.3
   H2O + NAD + L-Glutamate ⇌ H+ + NADH + 2-Oxoglutarate + NH3  (cytosol)
   Genes: BAABZL010000001_1_5790
2. L-Glutamate:NADP+ oxidoreductase (deaminating), EC 1.4.1.3, 1.4.1.4
   H2O + NADP + L-Glutamate ⇌ H+ + NADPH + 2-Oxoglutarate + NH3  (cytosol)
   Genes: ((BAABZL010000001_1_1411 or BAABZL010000001_1_3680 or BAABZL010000001_1_3811 or BAABZL010000001_1_4120) and (BAABZL010000001_1_3681 or BAABZL010000001_1_4418)) or BAABZL010000001_1_5790
Subsystem: L-glutamate degradation X

1. L-Glutamate:NAD+ oxidoreductase (deaminating), EC 1.4.1.3
   H2O + NAD + L-Glutamate ⇌ H+ + NADH + 2-Oxoglutarate + NH3  (cytosol)
   Genes: BAABZL010000001_1_5790
Subsystem: ethene biosynthesis IV (engineered)

1. L-Glutamate:NADP+ oxidoreductase (deaminating), EC 1.4.1.3, 1.4.1.4
   H2O + NADP + L-Glutamate ⇌ H+ + NADPH + 2-Oxoglutarate + NH3  (cytosol)
   Genes: ((BAABZL010000001_1_1411 or BAABZL010000001_1_3680 or BAABZL010000001_1_3811 or BAABZL010000001_1_4120) and (BAABZL010000001_1_3681 or BAABZL010000001_1_4418)) or BAABZL010000001_1_5790
Subsystem: L-glutamate biosynthesis III

1. 2,5-dioxopentanoate:NADP+ 5-oxidoreductase, EC 1.2.1.3
   H2O + NADP + 2,5-Dioxopentanoate ⇌ 2 H+ + NADPH + 2-Oxoglutarate  (cytosol)
   Genes: BAABZL010000001_1_3735 or BAABZL010000001_1_4025 or BAABZL010000001_1_5797 or BAABZL010000001_1_5798
Subsystem: trans-4-hydroxy-L-proline degradation II

1. 2,5-dioxopentanoate:NADP+ 5-oxidoreductase, EC 1.2.1.3
   H2O + NADP + 2,5-Dioxopentanoate ⇌ 2 H+ + NADPH + 2-Oxoglutarate  (cytosol)
   Genes: BAABZL010000001_1_3735 or BAABZL010000001_1_4025 or BAABZL010000001_1_5797 or BAABZL010000001_1_5798
2. L-Arabinonate hydro-lyase, EC 4.2.1.25
   L-Arabinonate → H2O + 2-Dehydro-3-deoxy-L-pentonate  (cytosol)
   Genes: BAABZL010000001_1_1020 or BAABZL010000001_1_2177 or BAABZL010000001_1_5210 or BAABZL010000001_1_889
Subsystem: L-arabinose degradation III

1. 5-Dehydro-4-deoxy-D-glucarate hydro-lyase (decarboxylating), EC 4.2.1.41
   H+ + 5-Dehydro-4-deoxy-D-glucarate → H2O + CO2 + 2,5-Dioxopentanoate  (cytosol)
2. 2,5-dioxopentanoate:NADP+ 5-oxidoreductase, EC 1.2.1.3
   H2O + NADP + 2,5-Dioxopentanoate ⇌ 2 H+ + NADPH + 2-Oxoglutarate  (cytosol)
   Genes: BAABZL010000001_1_3735 or BAABZL010000001_1_4025 or BAABZL010000001_1_5797 or BAABZL010000001_1_5798
Subsystem: D-galacturonate degradation II

1. 5-Dehydro-4-deoxy-D-glucarate hydro-lyase (decarboxylating), EC 4.2.1.41
   H+ + 5-Dehydro-4-deoxy-D-glucarate → H2O + CO2 + 2,5-Dioxopentanoate  (cytosol)
2. 2,5-dioxopentanoate:NADP+ 5-oxidoreductase, EC 1.2.1.3
   H2O + NADP + 2,5-Dioxopentanoate ⇌ 2 H+ + NADPH + 2-Oxoglutarate  (cytosol)
   Genes: BAABZL010000001_1_3735 or BAABZL010000001_1_4025 or BAABZL010000001_1_5797 or BAABZL010000001_1_5798
Subsystem: D-glucuronate degradation II

1. 2,5-dioxopentanoate:NADP+ 5-oxidoreductase, EC 1.2.1.3
   H2O + NADP + 2,5-Dioxopentanoate ⇌ 2 H+ + NADPH + 2-Oxoglutarate  (cytosol)
   Genes: BAABZL010000001_1_3735 or BAABZL010000001_1_4025 or BAABZL010000001_1_5797 or BAABZL010000001_1_5798
Subsystem: L-lyxonate degradation

1. 2,5-dioxopentanoate:NADP+ 5-oxidoreductase, EC 1.2.1.3
   H2O + NADP + 2,5-Dioxopentanoate ⇌ 2 H+ + NADPH + 2-Oxoglutarate  (cytosol)
   Genes: BAABZL010000001_1_3735 or BAABZL010000001_1_4025 or BAABZL010000001_1_5797 or BAABZL010000001_1_5798
2. D-Xylonate hydro-lyase, EC 4.2.1.82
   D-Xylonate → H2O + 2-Dehydro-3-deoxy-D-xylonate  (cytosol)
   Genes: BAABZL010000001_1_1020 or BAABZL010000001_1_2177 or BAABZL010000001_1_5210 or BAABZL010000001_1_889
Subsystem: D-xylose degradation V

1. oxalate:oxygen oxidoreductase, EC 1.2.3.4
   2 H+ + O2 + Oxalate → 2 CO2 + H2O2  (cytosol)
   Genes: BAABZL010000001_1_2422 or BAABZL010000001_1_2961 or BAABZL010000001_1_3540 or BAABZL010000001_1_5812
Subsystem: oxalate degradation IV

1. UDP-glucose:NAD+ 6-oxidoreductase, EC 1.1.1.22
   H2O + 2 NAD + UDP-glucose ⇌ 3 H+ + 2 NADH + UDPglucuronate  (cytosol)
   Genes: BAABZL010000001_1_1339 or BAABZL010000001_1_1350
Subsystem: UDP-alpha-D-glucuronate biosynthesis (from UDP-glucose)

1. UDP-glucose:NAD+ 6-oxidoreductase, EC 1.1.1.22
   H2O + 2 NAD + UDP-glucose ⇌ 3 H+ + 2 NADH + UDPglucuronate  (cytosol)
   Genes: BAABZL010000001_1_1339 or BAABZL010000001_1_1350
2. UDP-N-acetyl-D-glucosamine 4-epimerase, EC 5.1.3.7
   UDP-N-acetylglucosamine ⇌ UDP-N-acetyl-D-galactosamine  (cytosol)
   Genes: BAABZL010000001_1_1343 or BAABZL010000001_1_2680
Subsystem: teichuronic acid biosynthesis (B. subtilis 168)

1. ATP:acetate phosphotransferase, EC 2.7.2.1
   ATP + Acetate ⇌ ADP + Acetylphosphate  (cytosol)
   Genes: BAABZL010000001_1_2811 or BAABZL010000001_1_3536
2. ATP:propanoate phosphotransferase, EC 2.7.2.15, 2.7.2.1
   ATP + Propionate ⇌ ADP + Propionyl phosphate  (cytosol)
   Genes: BAABZL010000001_1_2811 or BAABZL010000001_1_3536
Subsystem: glycine degradation (Stickland reaction)

1. L-Alanine:glyoxylate aminotransferase, EC 2.6.1.44
   Glyoxalate + L-Alanine → Pyruvate + Glycine  (cytosol)
   Genes: BAABZL010000001_1_1535 or BAABZL010000001_1_2211 or BAABZL010000001_1_2212 or BAABZL010000001_1_3799 or BAABZL010000001_1_4369 or BAABZL010000001_1_4995
Subsystem: glycine biosynthesis III

1. UDP-N-acetyl-D-glucosamine 4-epimerase, EC 5.1.3.7
   UDP-N-acetylglucosamine ⇌ UDP-N-acetyl-D-galactosamine  (cytosol)
   Genes: BAABZL010000001_1_1343 or BAABZL010000001_1_2680
Subsystem: UDP-N-acetyl-D-galactosamine biosynthesis I

1. GTP 7,8-8,9-dihydrolase (diphosphate-forming), EC 3.5.4.25
   3 H2O + GTP → PPi + 3 H+ + Formate + 2,5-Diamino-6-(5'-phosphoribosylamino)-4-pyrimidineone  (cytosol)
   Genes: BAABZL010000001_1_1654
Subsystem: 6-hydroxymethyl-dihydropterin diphosphate biosynthesis III (Chlamydia)

1. ATP:L-aspartate 4-phosphotransferase, EC 2.7.2.4
   ATP + L-Aspartate ⇌ ADP + 4-Phospho-L-aspartate  (cytosol)
   Genes: BAABZL010000001_1_3265 or BAABZL010000001_1_892
2. L-Aspartate-4-semialdehyde:NADP+ oxidoreductase (phosphorylating), EC 1.2.1.11
   Phosphate + NADP + L-Aspartate4-semialdehyde ⇌ H+ + NADPH + 4-Phospho-L-aspartate  (cytosol)
   Genes: BAABZL010000001_1_2779
Subsystem: ectoine biosynthesis

1. ATP:L-aspartate 4-phosphotransferase, EC 2.7.2.4
   ATP + L-Aspartate ⇌ ADP + 4-Phospho-L-aspartate  (cytosol)
   Genes: BAABZL010000001_1_3265 or BAABZL010000001_1_892
2. L-Aspartate-4-semialdehyde:NADP+ oxidoreductase (phosphorylating), EC 1.2.1.11
   Phosphate + NADP + L-Aspartate4-semialdehyde ⇌ H+ + NADPH + 4-Phospho-L-aspartate  (cytosol)
   Genes: BAABZL010000001_1_2779
Subsystem: spermidine biosynthesis II

1. ATP:L-aspartate 4-phosphotransferase, EC 2.7.2.4
   ATP + L-Aspartate ⇌ ADP + 4-Phospho-L-aspartate  (cytosol)
   Genes: BAABZL010000001_1_3265 or BAABZL010000001_1_892
2. L-Aspartate-4-semialdehyde:NADP+ oxidoreductase (phosphorylating), EC 1.2.1.11
   Phosphate + NADP + L-Aspartate4-semialdehyde ⇌ H+ + NADPH + 4-Phospho-L-aspartate  (cytosol)
   Genes: BAABZL010000001_1_2779
Subsystem: PWY-6559-2

1. ATP:L-aspartate 4-phosphotransferase, EC 2.7.2.4
   ATP + L-Aspartate ⇌ ADP + 4-Phospho-L-aspartate  (cytosol)
   Genes: BAABZL010000001_1_3265 or BAABZL010000001_1_892
2. L-Aspartate-4-semialdehyde:NADP+ oxidoreductase (phosphorylating), EC 1.2.1.11
   Phosphate + NADP + L-Aspartate4-semialdehyde ⇌ H+ + NADPH + 4-Phospho-L-aspartate  (cytosol)
   Genes: BAABZL010000001_1_2779
Subsystem: norspermidine biosynthesis

1. ATP:L-aspartate 4-phosphotransferase, EC 2.7.2.4
   ATP + L-Aspartate ⇌ ADP + 4-Phospho-L-aspartate  (cytosol)
   Genes: BAABZL010000001_1_3265 or BAABZL010000001_1_892
2. L-Aspartate-4-semialdehyde:NADP+ oxidoreductase (phosphorylating), EC 1.2.1.11
   Phosphate + NADP + L-Aspartate4-semialdehyde ⇌ H+ + NADPH + 4-Phospho-L-aspartate  (cytosol)
   Genes: BAABZL010000001_1_2779
Subsystem: grixazone biosynthesis

1. ATP:L-aspartate 4-phosphotransferase, EC 2.7.2.4
   ATP + L-Aspartate ⇌ ADP + 4-Phospho-L-aspartate  (cytosol)
   Genes: BAABZL010000001_1_3265 or BAABZL010000001_1_892
2. L-Aspartate-4-semialdehyde:NADP+ oxidoreductase (phosphorylating), EC 1.2.1.11
   Phosphate + NADP + L-Aspartate4-semialdehyde ⇌ H+ + NADPH + 4-Phospho-L-aspartate  (cytosol)
   Genes: BAABZL010000001_1_2779
Subsystem: L-methionine biosynthesis IV

1. ATP:L-aspartate 4-phosphotransferase, EC 2.7.2.4
   ATP + L-Aspartate ⇌ ADP + 4-Phospho-L-aspartate  (cytosol)
   Genes: BAABZL010000001_1_3265 or BAABZL010000001_1_892
2. L-Aspartate-4-semialdehyde:NADP+ oxidoreductase (phosphorylating), EC 1.2.1.11
   Phosphate + NADP + L-Aspartate4-semialdehyde ⇌ H+ + NADPH + 4-Phospho-L-aspartate  (cytosol)
   Genes: BAABZL010000001_1_2779
Subsystem: platensimycin biosynthesis

1. ATP:L-aspartate 4-phosphotransferase, EC 2.7.2.4
   ATP + L-Aspartate ⇌ ADP + 4-Phospho-L-aspartate  (cytosol)
   Genes: BAABZL010000001_1_3265 or BAABZL010000001_1_892
2. L-Aspartate-4-semialdehyde:NADP+ oxidoreductase (phosphorylating), EC 1.2.1.11
   Phosphate + NADP + L-Aspartate4-semialdehyde ⇌ H+ + NADPH + 4-Phospho-L-aspartate  (cytosol)
   Genes: BAABZL010000001_1_2779
Subsystem: cremeomycin biosynthesis

1. L-Aspartate:ammonia ligase (AMP-forming), EC 6.3.5.4
   ATP + NH3 + L-Aspartate → PPi + 2 H+ + AMP + L-Asparagine  (cytosol)
   Genes: BAABZL010000001_1_3341 or BAABZL010000001_1_4290
2. L-aspartate:L-glutamine amido-ligase (AMP-forming), EC 6.3.5.4
   H2O + ATP + L-Glutamine + L-Aspartate → PPi + 2 H+ + L-Glutamate + AMP + L-Asparagine  (cytosol)
   Genes: BAABZL010000001_1_3341
Subsystem: L-asparagine biosynthesis I

1. L-Aspartate:ammonia ligase (AMP-forming), EC 6.3.5.4
   ATP + NH3 + L-Aspartate → PPi + 2 H+ + AMP + L-Asparagine  (cytosol)
   Genes: BAABZL010000001_1_3341 or BAABZL010000001_1_4290
Subsystem: L-asparagine biosynthesis II

1. L-Asparagine amidohydrolase, EC 3.5.1.38, 3.5.1.1
   H2O + L-Asparagine → NH3 + L-Aspartate  (cytosol)
   Genes: BAABZL010000001_1_4281
Subsystem: PWY-8402

1. L-Aspartate ammonia-lyase, EC 4.3.1.1
   L-Aspartate → NH3 + Fumarate  (cytosol)
   Genes: BAABZL010000001_1_4281 or BAABZL010000001_1_5784
Subsystem: PWY-8419

1. ATP:riboflavin 5'-phosphotransferase, EC 2.7.1.26
   Riboflavin + ATP → H+ + ADP + FMN  (cytosol)
Subsystem: 5,6-dimethylbenzimidazole biosynthesis I (aerobic)

1. ATP:riboflavin 5'-phosphotransferase, EC 2.7.1.26
   Riboflavin + ATP → H+ + ADP + FMN  (cytosol)
Subsystem: roseoflavin biosynthesis

1. L-Arginine iminohydrolase, EC 3.5.3.6
   H2O + L-Arginine → NH3 + Citrulline  (cytosol)
   Genes: BAABZL010000001_1_1984
Subsystem: PWY4

1. L-arginine carboxy-lyase (agmatine-forming), EC 4.1.1.19
   H+ + L-Arginine → CO2 + Agmatine  (cytosol)
   Genes: BAABZL010000001_1_72
Subsystem: putrescine biosynthesis I

1. L-arginine carboxy-lyase (agmatine-forming), EC 4.1.1.19
   H+ + L-Arginine → CO2 + Agmatine  (cytosol)
   Genes: BAABZL010000001_1_72
Subsystem: spermidine biosynthesis III

1. L-arginine carboxy-lyase (agmatine-forming), EC 4.1.1.19
   H+ + L-Arginine → CO2 + Agmatine  (cytosol)
   Genes: BAABZL010000001_1_72
Subsystem: arginine dependent acid resistance

1. L-arginine carboxy-lyase (agmatine-forming), EC 4.1.1.19
   H+ + L-Arginine → CO2 + Agmatine  (cytosol)
   Genes: BAABZL010000001_1_72
Subsystem: L-arginine degradation III (arginine decarboxylase/agmatinase pathway)

1. acetyl-CoA:L-serine O-acetyltransferase, EC 2.3.1.30
   Acetyl-CoA + L-Serine → CoA + O-Acetyl-L-serine  (cytosol)
   Genes: BAABZL010000001_1_5139
Subsystem: D-cycloserine biosynthesis

1. Formaldehyde:NAD+ oxidoreductase, EC 1.2.1.46
   H2O + NAD + Formaldehyde → 2 H+ + NADH + Formate  (cytosol)
   Genes: BAABZL010000001_1_5798
Subsystem: formaldehyde oxidation IV (thiol-independent)

1. rxn02280, EC 1.11.1.11
   2 H+ + 2 Ascorbate radical → L-Ascorbate + Dehydroascorbate  (cytosol)
2. L-Ascorbate:hydrogen-peroxide oxidoreductase, EC 1.11.1.11
   H2O2 + L-Ascorbate → 2 H2O + Dehydroascorbate  (cytosol)
Subsystem: ascorbate glutathione cycle

1. L-tryptophan indole-lyase (deaminating; pyruvate-forming), EC 4.1.99.1
   H2O + L-Tryptophan → Pyruvate + NH3 + indol  (cytosol)
   Genes: BAABZL010000001_1_3595 or BAABZL010000001_1_5589
2. 2-iminopropanoate deaminase, EC 3.5.99.10
   H2O + 2-iminiopropanoate → Pyruvate + NH3  (cytosol)
Subsystem: L-tryptophan degradation II (via pyruvate)

1. L-serine hydro-lyase (adding indole; L-tryptophan-forming), EC 4.2.1.122
   L-Serine + indol → H2O + L-Tryptophan  (cytosol)
   Genes: BAABZL010000001_1_2363 or BAABZL010000001_1_466
Subsystem: INDOLE-SALVAGE-PWY

1. L-Phenylalanine:2-oxoglutarate aminotransferase, EC 2.6.1.1, 2.6.1.57, 2.6.1.27
   2-Oxoglutarate + L-Phenylalanine ⇌ L-Glutamate + Phenylpyruvate  (cytosol)
   Genes: BAABZL010000001_1_3366 or BAABZL010000001_1_4412 or BAABZL010000001_1_4995
Subsystem: L-homophenylalanine biosynthesis

1. (S)-Lactate:NAD+ oxidoreductase, EC 1.1.1.27
   NAD + L-Lactate ⇌ H+ + Pyruvate + NADH  (cytosol)
   Genes: BAABZL010000001_1_4235
2. 3-Mercaptolactate:NAD+ oxidoreductase, EC 1.1.1.27
   NAD + 3-Mercaptolactate ⇌ H+ + NADH + Mercaptopyruvate  (cytosol)
   Genes: BAABZL010000001_1_4235
Subsystem: pyruvate fermentation to lactate

1. Succinate-semialdehyde:NAD+ oxidoreductase, EC 1.2.1.24
   H2O + NAD + 4-Oxobutanoate → 2 H+ + NADH + Succinate  (cytosol)
   Genes: BAABZL010000001_1_3735 or BAABZL010000001_1_5798
Subsystem: 4-aminobutanoate degradation I

1. Succinate-semialdehyde:NAD+ oxidoreductase, EC 1.2.1.24
   H2O + NAD + 4-Oxobutanoate → 2 H+ + NADH + Succinate  (cytosol)
   Genes: BAABZL010000001_1_3735 or BAABZL010000001_1_5798
Subsystem: N-methylpyrrolidone degradation

1. Succinate-semialdehyde:NADP+ oxidoreductase, EC 1.2.1.16
   H2O + NADP + 4-Oxobutanoate → 2 H+ + NADPH + Succinate  (cytosol)
   Genes: BAABZL010000001_1_3735 or BAABZL010000001_1_5798
2. 5-carboxymethyl-2-hydroxymuconic-semialdehyde:NAD+ oxidoreductase, EC 1.2.1.60
   H2O + NAD + 5-Carboxymethyl-2-hydroxymuconic semialdehyde ⇌ 2 H+ + NADH + 5-Carboxymethyl-2-hydroxymuconate  (cytosol)
   Genes: BAABZL010000001_1_3735 or BAABZL010000001_1_5798
Subsystem: 4-hydroxyphenylacetate degradation

1. Succinate-semialdehyde:NADP+ oxidoreductase, EC 1.2.1.16
   H2O + NADP + 4-Oxobutanoate → 2 H+ + NADPH + Succinate  (cytosol)
   Genes: BAABZL010000001_1_3735 or BAABZL010000001_1_5798
Subsystem: nicotine degradation I (pyridine pathway)

1. Succinate-semialdehyde:NADP+ oxidoreductase, EC 1.2.1.16
   H2O + NADP + 4-Oxobutanoate → 2 H+ + NADPH + Succinate  (cytosol)
   Genes: BAABZL010000001_1_3735 or BAABZL010000001_1_5798
Subsystem: 4-aminobutanoate degradation II